ABC transporters - Parageobacillus thermoglucosidasius DSM 2542
KEGG pathway ptl02010
Organism: Parageobacillus thermoglucosidasius DSM 2542 (Prokaryotes > Bacteria > Bacilli > Parageobacillus)
Genes are placed on KEGG's reference pathway by orthology. The organism may not use every step.
Class: Environmental Information Processing > Membrane transport

[Interactions and regulation (reference wiring, genes placed by orthology)]
* Orthophosphate is linked to the complex of AOT13_16750 [pstB] + AOT13_16780 [pstA] + AOT13_16785 [pstC] + AOT13_16790 [pstS] (relation type not given).
* Taurine is linked to the complex of AOT13_10505 [tauB] + AOT13_10515 [tauC] + AOT13_10510 [tauA] (relation type not given).
* Alkanesulfonate is linked to the complex of ssuB/AOT13_17875 [ssuB] + ssuC/AOT13_09620 [ssuC]/AOT13_17865 [ssuC] + AOT13_01685 [ssuA]/AOT13_17870 [ssuA] (relation type not given).
* L-Aspartate/L-Glutamate/L-Glutamine is linked to the complex of AOT13_11115 [peb1A] + AOT13_11105 [peb1B]/AOT13_11110 [peb1B] + AOT13_11120 [peb1C] (relation type not given).
* Spermidine/Putrescine is linked to the complex of AOT13_05220 [potA] + AOT13_05225 [potB] + AOT13_05230 [potC] + AOT13_05235 [potD] (relation type not given).
* Molybdate is linked to the complex of AOT13_07210 [modB] + AOT13_13220 [modA] (relation type not given).
* L-Cystine is linked to the complex of AOT13_06630 [tcyC] + AOT13_06625 [tcyB] + AOT13_06620 [tcyA] (relation type not given).
* L-Cystine is linked to the complex of AOT13_05020 [tcyM] + AOT13_05015 [tcyL] + AOT13_05010 [tcyK] (relation type not given).
* L-Arginine/L-Lysine/L-Histidine is linked to the complex of AOT13_16280 [artP] + AOT13_16275 [artQ] + AOT13_16270 [artR] (relation type not given).
* Maltose/Maltodextrin is linked to AOT13_06650 [msmX] (relation type not given).
* Galactose oligosaccharide/Cyclomaltodextrin/Maltodextrin is linked to the complex of AOT13_06650 [msmX] + AOT13_07020 [ganQ] + AOT13_07015 [ganP] + AOT13_07010 [cycB] (relation type not given).
* L-Valine/L-Leucine/L-Isoleucine is linked to the complex of livF/AOT13_00275 [livF] + livG + AOT13_00285 [livM]/AOT13_00490 [livM] + AOT13_00290 [livH]/AOT13_00495 [livH] + AOT13_00295 [livK]/AOT13_00500 [livK] (relation type not given).
* Melibiose/Raffinose/Isomaltotriose is linked to the complex of AOT13_06650 [msmX] + AOT13_11540 [msmG] + AOT13_11535 [msmF] + AOT13_11530 [msmE] (relation type not given).
* Mannitol/D-Sorbitol is linked to AOT13_06650 [msmX] (relation type not given).
* D-Methionine is linked to the complex of AOT13_00370 [metN] group (AOT13_00370 [metN], AOT13_01705 [metN], AOT13_05045 [metN], AOT13_14525 [metN]) + AOT13_00365 [metI] group (AOT13_00365 [metI], AOT13_01710 [metI], AOT13_05050 [metI], AOT13_14530 [metI]) + AOT13_00360 [metQ] group (AOT13_00360 [metQ], AOT13_05040 [metQ], AOT13_05055 [metQ], AOT13_14535 [metQ]) (relation type not given).
* Urea is linked to the complex of AOT13_11240 [urtE] + AOT13_11235 [urtD] + AOT13_11230 [urtC] + AOT13_11225 [urtB] (relation type not given).
* Sucrose/Maltose/alpha,alpha-Trehalose is linked to AOT13_06650 [msmX] (relation type not given).
* Oligopeptide is linked to the complex of AOT13_07385 [oppF]/AOT13_11375 [oppF] + AOT13_07380 [oppD]/AOT13_11370 [oppD] + AOT13_07375 [oppC]/AOT13_11365 [oppC] + AOT13_07370 [oppB]/AOT13_11360 [oppB] + AOT13_07365 [oppA]/AOT13_11380 [oppA] (relation type not given).
* Cellobiose is linked to AOT13_06650 [msmX] (relation type not given).
* alpha-1,5-L-Arabinobiose/alpha-1,5-L-Arabinotriose/alpha-1,5-L-Arabinotetraose is linked to the complex of AOT13_06650 [msmX] + AOT13_11485 [araQ] + AOT13_11480 [araP] + AOT13_11475 [araN] (relation type not given).
* Chitobiose is linked to AOT13_06650 [msmX] (relation type not given).
* D-Glucose/D-Mannose is linked to the complex of AOT13_06650 [msmX] + AOT13_01725 [gtsC] + AOT13_01730 [gtsB] + AOT13_01735 [gtsA] (relation type not given).
* Adenosine/Inosine/Uridine is linked to the complex of AOT13_09400 [bmpA] + AOT13_09415 [nupC] + AOT13_09405 [nupA] + AOT13_09410 [nupB] (relation type not given).
* Zinc cation is linked to the complex of AOT13_16825 [znuC] + AOT13_16820 [znuB] + AOT13_18630 [znuA] (relation type not given).
* AI-2/D-Ribose/D-Xylose is linked to the complex of AOT13_01805 [rbsA] + rbsC + AOT13_01795 [rbsB]/AOT13_11420 [rbsB] (relation type not given).
* Cobalt ion is linked to the complex of AOT13_11185 [cbiQ]/AOT13_11875 [cbiQ] + AOT13_11190 [cbiM]/AOT13_11865 [cbiM] + AOT13_11180 [cbiO]/AOT13_11880 [cbiO] + AOT13_11870 [cbiN] (relation type not given).
* Nickel is linked to the complex of AOT13_11185 [cbiQ]/AOT13_11875 [cbiQ] + AOT13_11190 [cbiM]/AOT13_11865 [cbiM] + AOT13_11180 [cbiO]/AOT13_11880 [cbiO] (relation type not given).
* Biotin is linked to AOT13_00115 [bioY]/AOT13_00445 [bioY] (relation type not given).
* Biotin is linked to the complex of AOT13_02245 [ecfT]/AOT13_06585 [ecfT] + cbiO + AOT13_00115 [bioY]/AOT13_00445 [bioY] (relation type not given).
* sn-Glycerol 3-phosphate is linked to the complex of AOT13_10470 [ugpC] + AOT13_10480 [ugpE] + AOT13_10475 [ugpA] + AOT13_10485 [ugpB] (relation type not given).
* Inositol 1-phosphate is linked to the complex of AOT13_13310 [inoK] + AOT13_13315 [inoG] + AOT13_13320 [inoF] + AOT13_13325 [inoE] (relation type not given).

[Genes]
* livG (AOT13_00280): leucine/isoleucine/valine transporter ATP-binding subunit [K01995]
* livG (AOT13_00485): leucine/isoleucine/valine transporter ATP-binding subunit [K01995]
* AOT13_00275: branched-chain amino acid ABC transporter ATP-binding protein [K01996]
* livF (AOT13_00480): leucine/isoleucine/valine transporter ATP-binding subunit [K01996]
* AOT13_00290: ABC transporter permease [K01997]
* AOT13_00495: ABC transporter permease [K01997]
* AOT13_00285: ABC transporter [K01998]
* AOT13_00490: branched-chain amino acid ABC transporter permease [K01998]
* AOT13_00295: ethanolamine utilization protein EutJ [K01999]
* AOT13_00500: ABC transporter substrate-binding protein [K01999]
* AOT13_11180: cobalt ABC transporter ATP-binding protein [K02006]
* AOT13_11880: cobalt ABC transporter ATP-binding protein [K02006]
* AOT13_11190: cobalamin biosynthesis protein CbiM [K02007]
* AOT13_11865: cobalamin biosynthesis protein CbiM [K02007]
* AOT13_11185: cobalt ABC transporter permease [K02008]
* AOT13_11875: cobalt ABC transporter permease [K02008]
* AOT13_11870: cobalamin biosynthesis protein CbiN [K02009]
* AOT13_07210: molybdenum ABC transporter permease [K02018]
* AOT13_13220: molybdenum ABC transporter substrate-binding protein [K02020]
* AOT13_16750: phosphate ABC transporter ATP-binding protein [K02036; EC 7.3.2.1]
* AOT13_16785: phosphate ABC transporter permease [K02037]
* AOT13_16780: phosphate ABC transporter permease [K02038]
* AOT13_16790: phosphate-binding protein [K02040]
* AOT13_00370: methionine ABC transporter ATP-binding protein [K02071]
* AOT13_01705: methionine ABC transporter ATP-binding protein [K02071]
* AOT13_05045: phosphate ABC transporter ATP-binding protein [K02071]
* AOT13_14525: methionine ABC transporter ATP-binding protein [K02071]
* AOT13_00365: methionine ABC transporter permease [K02072]
* AOT13_01710: methionine ABC transporter permease [K02072]
* AOT13_05050: methionine ABC transporter permease [K02072]
* AOT13_14530: methionine ABC transporter permease [K02072]
* AOT13_00360: methionine ABC transporter substrate-binding protein [K02073]
* AOT13_05040: methionine ABC transporter substrate-binding protein [K02073]
* AOT13_05055: methionine ABC transporter substrate-binding protein [K02073]
* AOT13_14535: hypothetical protein [K02073]
* AOT13_06620: amino acid ABC transporter substrate-binding protein [K02424]
* AOT13_00115: biotin biosynthesis protein BioC [K03523]
* AOT13_00445: biotin biosynthesis protein BioY [K03523]
* AOT13_10485: glycerol-3-phosphate ABC transporter substrate-binding protein [K05813]
* AOT13_10475: glycerol-3-phosphate ABC transporter permease [K05814]
* AOT13_10480: glycerol-3-phosphate ABC transporter permease [K05815]
* AOT13_10470: glycerol-3-phosphate ABC transporter ATP-binding protein [K05816; EC 7.6.2.10]
* AOT13_01810: ribose pyranase [K06726; EC 5.4.99.62]
* AOT13_09400: hypothetical protein [K07335]
* AOT13_00975: cell division protein FtsX [K09811]
* AOT13_00980: cell division ATP-binding protein FtsE [K09812]
* AOT13_18630: adhesin [K09815]
* AOT13_16820: metal ABC transporter permease [K09816]
* AOT13_16825: zinc ABC transporter ATP-binding protein [K09817; EC 7.2.2.20]
* AOT13_06625: cysteine ABC transporter permease [K10009]
* AOT13_06630: arginine ABC transporter ATP-binding protein [K10010; EC 7.4.2.1]
* AOT13_11115: amino acid ABC transporter substrate-binding protein [K10039]
* AOT13_11105: glutamine ABC transporter permease [K10040]
* AOT13_11110: glutamine ABC transporter permease [K10040]
* AOT13_11120: polar amino acid ABC transporter ATP-binding protein [K10041; EC 7.4.2.1]
* AOT13_06650: sugar ABC transporter ATP-binding protein [K10112; EC 7.5.2.-]
* AOT13_11530: ABC transporter substrate-binding protein [K10117]
* AOT13_11535: ABC transporter permease [K10118]
* AOT13_11540: sugar ABC transporter permease [K10119]
* AOT13_01795: D-ribose transporter subunit RbsB [K10439]
* AOT13_11420: LacI family transcriptional regulator [K10439]
* rbsC (AOT13_01800): ribose ABC transporter permease [K10440]
* AOT13_01805: D-ribose transporter ATP-binding protein [K10441; EC 7.5.2.7]
* AOT13_11435: sugar ABC transporter substrate-binding protein [K10546]
* AOT13_11445: ABC transporter permease [K10547]
* AOT13_11440: ABC transporter ATP-binding protein [K10548; EC 7.5.2.-]
* AOT13_07385: peptide ABC transporter ATP-binding protein [K10823]
* AOT13_11375: peptide ABC transporter ATP-binding protein [K10823]
* AOT13_10505: taurine ABC transporter ATP-binding protein [K10831; EC 7.6.2.7]
* AOT13_05235: spermidine/putrescine ABC transporter substrate-binding protein [K11069]
* AOT13_05230: spermidine/putrescine ABC transporter permease [K11070]
* AOT13_05225: spermidine/putrescine ABC transporter permease [K11071]
* AOT13_05220: spermidine/putrescine ABC transporter ATP-binding protein [K11072; EC 7.6.2.11]
* AOT13_11225: ABC transporter permease [K11960]
* AOT13_11230: urea ABC transporter permease [K11961]
* AOT13_11235: urea ABC transporter ATP-binding protein [K11962]
* AOT13_11240: urea ABC transporter ATP-binding protein [K11963]
* AOT13_10510: taurine ABC transporter substrate-binding protein [K15551]
* AOT13_10515: taurine ABC transporter permease [K15552]
* AOT13_01685: sulfonate ABC transporter substrate-binding protein [K15553]
* AOT13_17870: sulfonate ABC transporter substrate-binding protein [K15553]
* ssuC (AOT13_01690): alkanesulfonate transporter permease subunit [K15554]
* AOT13_09620: ABC transporter permease [K15554]
* AOT13_17865: ABC transporter permease [K15554]
* ssuB (AOT13_01675): aliphatic sulfonate ABC transporter ATP-binding protein [K15555; EC 7.6.2.14]
* ssuB (AOT13_09610): aliphatic sulfonate ABC transporter ATP-binding protein [K15555; EC 7.6.2.14]
* AOT13_17875: sulfonate ABC transporter ATP-binding protein [K15555; EC 7.6.2.14]
* AOT13_07365: ABC transporter substrate-binding protein [K15580]
* AOT13_11380: ABC transporter substrate-binding protein [K15580]
* AOT13_07370: peptide ABC transporter permease [K15581]
* AOT13_11360: peptide ABC transporter permease [K15581]
* AOT13_07375: diguanylate cyclase [K15582]
* AOT13_11365: diguanylate cyclase [K15582]
* AOT13_07380: peptide ABC transporter ATP-binding protein [K15583]
* AOT13_11370: peptide ABC transporter ATP-binding protein [K15583]
* AOT13_07010: ABC transporter substrate-binding protein [K15770]
* AOT13_07015: sugar ABC transporter permease [K15771]
* AOT13_07020: sugar ABC transporter permease [K15772]
* AOT13_02245: cobalt ABC transporter permease [K16785]
* AOT13_06585: ABC transporter permease [K16785]
* cbiO (AOT13_02255): energy-coupling factor transporter ATPase [K16786; EC 7.-.-.-]
* cbiO (AOT13_02250): cobalt transporter ATP-binding subunit [K16787; EC 7.-.-.-]
* AOT13_13785: multidrug ABC transporter permease [K16919]
* AOT13_13790: ABC transporter [K16921]
* AOT13_05010: L-cystine-binding protein TcyJ [K16957]
* AOT13_05015: cysteine ABC transporter permease [K16958]
* AOT13_05020: cysteine ABC transporter permease [K16959]
* AOT13_16275: arginine ABC transporter permease [K17077]
* AOT13_11475: arabinose-binding protein [K17234]
* AOT13_11480: arabinose transporter permease [K17235]
* AOT13_11485: arabinose transporter permease [K17236]
* AOT13_13325: ABC transporter substrate-binding protein [K17237]
* AOT13_13320: ABC transporter [K17238]
* AOT13_13315: sugar ABC transporter permease [K17239]
* AOT13_13310: sugar ABC transporter ATP-binding protein [K17240]
* AOT13_01735: ABC transporter substrate-binding protein [K17315]
* AOT13_01730: sugar ABC transporter permease [K17316]
* AOT13_01725: ABC transporter permease [K17317]
* AOT13_04810: multidrug ABC transporter permease [K18104; EC 7.6.2.2]
* AOT13_13730: ABC transporter ATP-binding protein [K18887]
* AOT13_13725: multidrug ABC transporter ATP-binding protein [K18888]
* AOT13_14620: multidrug ABC transporter ATP-binding protein [K19340]
* AOT13_14625: ABC transporter permease [K19341]
* AOT13_04665: lantibiotic ABC transporter ATP-binding protein [K20490]
* AOT13_04660: lantibiotic permease [K20491]
* AOT13_04655: lantibiotic ABC transporter permease [K20492]
* AOT13_16280: ABC transporter substrate-binding protein [K23059]
* AOT13_16270: peptide ABC transporter ATP-binding protein [K23060; EC 7.4.2.1]
* AOT13_09410: branched-chain amino acid ABC transporter permease [K23535]
* AOT13_09415: sugar ABC transporter permease [K23536]
* AOT13_09405: heme ABC transporter ATP-binding protein [K23537]
